Agrobacterium tumefaciens str. C58 SEED model (migp11/consistency-analysis), a genome-scale metabolic model of Agrobacterium fabrum str. C58: subsystems with one or two reactions

Threonine degradation
1. L-Threonine acetaldehyde-lyase (rxn00541), EC 4.1.2.5
   L-Threonine ⇌ Glycine + Acetaldehyde  (cytosol)
   Genes: peg.2987

Acetoin, butanediol metabolism
1. (R,R)-Butane-2,3-diol:NAD+ oxidoreductase (rxn02112), EC 1.1.1.4
   NAD + BDOH ⇌ NADH + H+ + (R)-3-Hydroxybutan-2-one_C4H8O2  (cytosol)
   Genes: peg.4503
2. (S,S)-Butane-2,3-diol:NAD+ oxidoreductase (rxn02632), EC 1.1.1.76
   NAD + (S,S)-2,3-Butanediol ⇌ NADH + H+ + (S)-Acetoin  (cytosol)
   Genes: peg.4503

Dihydroxyacetone kinases
1. ATP:glycerone phosphotransferase (rxn00744), EC 2.7.1.29
   ATP + Glycerone ⇌ ADP + Glycerone-phosphate  (cytosol)
   Genes: peg.3993

Lactose and Galactose Uptake and Utilization
1. Lactose galactohydrolase (rxn00816), EC 3.2.1.108
   H2O + LACT ⇌ D-Glucose + Galactose  (cytosol)
   Genes: peg.4236
2. alpha-D-Glucose 1-epimerase (rxn01171), EC 5.1.3.3
   D-Glucose ⇌ beta-D-Glucose  (cytosol)
   Genes: peg.2008

Methicillin resistance in Staphylococci
1. UDP-N-acetylmuramoyl-L-alanyl-D-glutamate:meso-2,6- (rxn02011), EC 6.3.2.13
   ATP + meso-2,6-Diaminopimelate + UDP-N-acetylmuramoyl-L-alanyl-D-glutamate → ADP + Phosphate + H+ + UDP-N-acetylmuramoyl-L-alanyl-D-gamma-glutamyl-meso-2-6-diaminopimelate  (cytosol)
   Genes: peg.467

Xylose utilization
1. D-Xylose ketol-isomerase (rxn01044), EC 5.3.1.5
   Xylose ⇌ D-Lyxulose  (cytosol)
   Genes: peg.4234
2. D-Xylonate hydro-lyase (rxn01753), EC 4.2.1.82
   D-Xylonate → H2O + 2-Dehydro-3-deoxy-D-xylonate  (cytosol)
   Genes: peg.2025

Lysine degradation
1. L-Lysine 2,3-aminomutase (rxn00321), EC 5.4.3.2
   L-Lysine ⇌ L-beta-Lysine  (cytosol)
   Genes: peg.1624

LOS core oligosaccharide biosynthesis
1. UDP-D-galactopyranose furanomutase (rxn00358), EC 5.4.99.9
   UDP-galactose ⇌ UDP-D-galacto-1,4-furanose  (cytosol)
   Genes: peg.3329

D-galactonate catabolism
1. ATP:2-dehydro-3-deoxy-galactonokinase (rxn02429), EC 2.7.1.58
   ATP + 2-Dehydro-3-deoxy-D-galactonate ⇌ ADP + 2-Dehydro-3-deoxy-D-galactonate 6-phosphate  (cytosol)
   Genes: (peg.1068) or (peg.5061)
2. 2-Dehydro-3-deoxy-D-galactonate-6-phosphate (rxn00783), EC 4.1.2.21
   2-Dehydro-3-deoxy-D-galactonate 6-phosphate ⇌ Pyruvate + Glyceraldehyde3-phosphate  (cytosol)
   Genes: peg.1067

Protein Acetylation and Deacetylation in Bacteria
1. Acetate:CoA ligase (AMP-forming) (rxn00175), EC 6.2.1.1
   ATP + CoA + Acetate + H+ ⇌ PPi + AMP + Acetyl-CoA  (cytosol)
   Genes: peg.2034

Biphenyl Degradation
1. 2-oxopent-4-enoate hydratase (rxn01893), EC 4.2.1.80
   H2O + Oxopent-4-enoate → 4-Hydroxy-2-oxovalerate  (cytosol)
   Genes: peg.2925

Di-Inositol-Phosphate biosynthesis
1. myo-Inositol 1-phosphate phosphahydrolase (rxn00881), EC 3.1.3.25
   H2O + Inositol 1-phosphate → Phosphate + H+ + L-Inositol  (cytosol)
   Genes: (peg.2892) or (peg.4394) or (peg.4550) or (peg.5350) or (peg.5401)

Methylcitrate cycle
1. Propanoate:CoA ligase (AMP-forming) (rxn00986), EC 6.2.1.1
   PPi + Propionyladenylate → ATP + H+ + Propionate  (cytosol)
   Genes: peg.2034
2. Propinol adenylate:CoA ligase (AMP-forming) (rxn00675), EC 6.2.1.1
   CoA + Propionyladenylate → AMP + Propionyl-CoA  (cytosol)
   Genes: peg.2034

Protection from Reactive Oxygen Species
1. Superoxide:superoxide oxidoreductase (rxn00206), EC 1.15.1.1
   2 O2- → O2 + H2O2  (cytosol)
   Genes: (peg.1243) or (peg.4404) or (peg.4489)
2. hydrogen-peroxide:hydrogen-peroxide oxidoreductase (rxn00006), EC 1.11.1.6
   2 H2O2 → 2 H2O + O2  (cytosol)
   Genes: (peg.2975) or (peg.5180)

Fructose utilization
1. ATP:D-fructose 6-phosphotransferase (rxn00547), EC 2.7.1.1
   ATP + arabino-Hexulose_C6H12O6 ⇌ ADP + D-fructose-6-phosphate  (cytosol)
   Genes: (peg.3127) or (peg.519) or (peg.531) or (peg.854)

Calvin-Benson cycle
1. Sedoheptulose 1,7-bisphosphate D-glyceraldehyde-3-phosphate-lyase (rxn01334), EC 4.1.2.13
   Sedoheptulose 1,7-bisphosphate ⇌ Glycerone-phosphate + D-Erythrose4-phosphate  (cytosol)
   Genes: peg.2884

Glyoxylate bypass
1. 4-Hydroxy-2-oxoglutarate glyoxylate-lyase (rxn00328), EC 4.1.3.16
   4-Hydroxy-2-oxoglutarate ⇌ Pyruvate + Glyoxalate  (cytosol)
   Genes: peg.4245
2. L-Malate glyoxylate-lyase (CoA-acetylating) (rxn00330), EC 2.3.3.9
   H2O + Acetyl-CoA + Glyoxalate → CoA + H+ + 2-Hydroxybutanedioic acid  (cytosol)
   Genes: peg.656

Menaquinone and Phylloquinone Biosynthesis
1. rxn04674, EC 2.1.1.-
   S-Adenosyl-L-methionine + Demethylphylloquinone → S-Adenosyl-homocysteine + H+ + Vitamin K1  (cytosol)
   Genes: peg.772

Lipid A-Ara4N pathway ( Polymyxin resistance )
1. UDPglucose:NAD+ oxidoreductase (rxn00211), EC 1.1.1.22
   H2O + 2 NAD + UDP-glucose ⇌ 2 NADH + 3 H+ + UDPglucuronate  (cytosol)
   Genes: (peg.1744) or (peg.3647)

Respiratory dehydrogenases 1
1. (S)-Lactate:ferricytochrome-c 2-oxidoreductase (rxn00145), EC 1.1.2.3
   2 Cytochrome c3+ + L-Lactate ⇌ Pyruvate + 2 H+ + 2 Cytochrome c2+  (cytosol)
   Genes: (peg.2250) or (peg.3188) or (peg.4857)

Fermentations: Mixed acid
1. Ethanol:NAD+ oxidoreductase (rxn00543), EC 1.1.1.1
   NAD + Ethanol ⇌ NADH + H+ + Acetaldehyde  (cytosol)
   Genes: (peg.1537) or (peg.2608) or (peg.2644) or (peg.378) or (peg.3863) or (peg.4723) or (peg.505) or (peg.8)

Glu-tRNA(Gln) transamidation
1. L-Glutamate:tRNA(Glu) ligase (AMP-forming) (rxn06937), EC 6.1.1.17
   ATP + DL-Glutaminic acid + H+ + tRNA-Glu → PPi + AMP + L-Glutamyl-tRNA-Glu  (cytosol)
   Genes: peg.4225

Chorismate Synthesis
1. Chorismate pyruvatemutase (rxn01256), EC 5.4.99.5
   Chorismate → Prephenate  (cytosol)
   Genes: peg.1928

tRNA modification Archaea Henri
1. GTP 7,8-8,9-dihydrolase (rxn00299), EC 3.5.4.16
   H2O + GTP → Formate + H+ + 7,8-Dihydroneopterin 3'-triphosphate  (cytosol)
   Genes: peg.111

Alanine biosynthesis
1. L-Alanine racemase (rxn00283), EC 5.1.1.1
   L-Alanine ⇌ D-Alanine  (cytosol)
   Genes: (peg.2180) or (peg.3392)
2. L-Valine:2-oxoglutarate aminotransferase (rxn00903), EC 2.6.1.6
   2-Oxoglutarate + L-Valine ⇌ DL-Glutaminic acid + 3-Methyl-2-oxobutanoate  (cytosol)
   Genes: peg.1238

Quinate degradation
1. Quinate:pyrroloquinoline-quinone 5-oxidoreductase (rxn01364), EC 1.1.99.25
   Pyrroloquinoline-quinone + Quinate → 5-Dehydroquinate + PQQH2  (cytosol)
   Genes: peg.3577

Teichoic and lipoteichoic acids biosynthesis
1. Undecaprenyl-diphosphate phosphohydrolase (rxn03901), EC 3.6.1.27
   H2O + Bactoprenyl diphosphate → Phosphate + H+ + Undecaprenylphosphate  (cytosol)
   Genes: (peg.1588) or (peg.747)

D-ribose utilization
1. ATP:D-ribose 5-phosphotransferase (rxn00772), EC 2.7.1.15
   ATP + D-Ribose ⇌ ADP + ribose-5-phosphate  (cytosol)
   Genes: (peg.2433) or (peg.2853) or (peg.4412) or (peg.4609) or (peg.817)
2. D-Ribose-5-phosphate ketol-isomerase (rxn00777), EC 5.3.1.6
   ribose-5-phosphate ⇌ D-Ribulose5-phosphate  (cytosol)
   Genes: peg.2662

Carotenoids
1. Dimethylallyl-diphosphate:isopentenyl-diphosphate (rxn01213), EC 2.5.1.1
   Isopentenyldiphosphate + DMAPP → PPi + Geranyldiphosphate  (cytosol)
   Genes: (peg.1544) or (peg.2010)
2. Geranyl-diphosphate:isopentenyl-diphosphate geranyltrans-transferase (rxn01466), EC 2.5.1.1
   Isopentenyldiphosphate + Geranyldiphosphate → PPi + Farnesyldiphosphate  (cytosol)
   Genes: (peg.1544) or (peg.2010)

Fermentations: Lactate
1. (R)-Lactate:NAD+ oxidoreductase (rxn00500), EC 1.1.1.28
   NAD + D-Lactate ⇌ NADH + Pyruvate + H+  (cytosol)
   Genes: peg.3187

CMP-N-acetylneuraminate Biosynthesis
1. ATP:N-acyl-D-mannosamine 6-phosphotransferase (rxn01951), EC 2.7.1.60
   ATP + N-Acetyl-D-mannosamine ⇌ ADP + N-Acetylmannosamine 6-phosphate  (cytosol)
   Genes: peg.1771

Nudix proteins (nucleoside triphosphate hydrolases)
1. dUTP nucleotidohydrolase (rxn01519), EC 3.6.1.19
   H2O + dUTP → PPi + dUMP  (cytosol)
   Genes: (peg.1859) or (peg.766)

One-carbon metabolism by tetrahydropterines
1. 10-Formyltetrahydrofolate amidohydrolase (rxn00691), EC 3.5.1.10
   H2O + 10-Formyltetrahydrofolate → Formate + H+ + Tetrahydrofolate  (cytosol)
   Genes: (peg.2298) or (peg.3805) or (peg.3930)
2. 5-Formyltetrahydrofolate cyclo-ligase (ADP-forming) (rxn01653), EC 6.3.3.2
   ATP + 5-Formyltetrahydrofolate → ADP + Phosphate + 5-10-Methenyltetrahydrofolate  (cytosol)
   Genes: peg.2875

N-linked Glycosylation in Bacteria
1. UDPglucose 4-epimerase (rxn00214), EC 5.1.3.2
   UDP-glucose ⇌ UDP-galactose  (cytosol)
   Genes: (peg.1446) or (peg.2675) or (peg.3053) or (peg.323) or (peg.3326) or (peg.3477) or (peg.3664) or (peg.4564) or (peg.5089)

Maltose and Maltodextrin Utilization
1. alpha-D-Glucoside glucohydrolase (rxn00022), EC 3.2.1.20
   H2O + Maltose ⇌ 2 D-Glucose  (cytosol)
   Genes: (peg.1507) or (peg.2227)

MLST
1. ATP:(d)GMP phosphotransferase (rxn01509), EC 2.7.4.8
   ATP + dGMP ⇌ ADP + dGDP  (cytosol)
   Genes: (peg.2337) or (peg.935)
2. ATP:(d)GMP phosphotransferase (rxn00239), EC 2.7.4.8
   ATP + GMP ⇌ ADP + GDP  (cytosol)
   Genes: (peg.2337) or (peg.935)

Fructooligosaccharides(FOS) and Raffinose Utilization
1. alpha-D-Glucoside glucohydrolase (rxn00817), EC 3.2.1.20
   H2O + Melibiose ⇌ D-Glucose + Galactose  (cytosol)
   Genes: (peg.4423) or (peg.4428)

Phenylalanine synthesis
1. Prephenate hydro-lyase (decarboxylating) (rxn01000), EC 4.2.1.51
   H+ + Prephenate → H2O + CO2 + Phenylpyruvate  (cytosol)
   Genes: peg.867

Glutathione synthesis
1. L-Glutamate:L-cysteine gamma-ligase (ADP-forming) (rxn00646), EC 6.3.2.2
   ATP + DL-Glutaminic acid + L-Cysteine → ADP + Phosphate + H+ + gamma-Glutamylcysteine  (cytosol)
   Genes: peg.1020
2. gamma-L-Glutamyl-L-cysteine:glycine ligase (ADP-forming) (rxn00351), EC 6.3.2.3
   ATP + Glycine + gamma-Glutamylcysteine → ADP + Phosphate + GSH + H+  (cytosol)
   Genes: peg.762

Glycerolipid and Glycerophospholipid Metabolism in Bacteria
1. Glycerol:NAD+ oxidoreductase (rxn00763), EC 1.1.1.1
   NAD + Glycerol ⇌ NADH + H+ + D-Glyceraldehyde  (cytosol)
   Genes: (peg.1537) or (peg.2608) or (peg.2644) or (peg.378) or (peg.3863) or (peg.4723) or (peg.505) or (peg.8)
2. D-Glyceraldehyde:NAD+ oxidoreductase (rxn01286), EC 1.2.1.3
   H2O + NAD + D-Glyceraldehyde ⇌ NADH + 2 H+ + Glycerate  (cytosol)
   Genes: (peg.3304) or (peg.3313) or (peg.3682) or (peg.3815) or (peg.4611) or (peg.4710) or (peg.506) or (peg.80)

Serine-glyoxylate cycle
1. 5,10-Methenyltetrahydrofolate 5-hydrolase(decyclizing) (rxn01211), EC 3.5.4.9
   H2O + 5-10-Methenyltetrahydrofolate ⇌ H+ + 10-Formyltetrahydrofolate  (cytosol)
   Genes: peg.1502

tRNA processing
1. Uracil hydro-lyase (adding D-ribose 5-phosphate) (rxn00776), EC 4.2.1.70
   Uracil + ribose-5-phosphate ⇌ H2O + Pseudouridine 5'-phosphate  (cytosol)
   Genes: (peg.1053 and peg.537) or (peg.1945 and peg.2277 and peg.3458) or (peg.537 and peg.821)

Terminal cytochrome C oxidases
1. Ferrocytochrome-c:oxygen oxidoreductase (rxn00058), EC 1.9.3.1
   O2 + 4 H+ + 4 Cytochrome c2+ ⇌ 2 H2O + 4 Cytochrome c3+  (cytosol)
   Genes: (peg.1131 and peg.1132) or (peg.1135) or (peg.2586 and peg.2587 and peg.2588 and peg.2589)

Transport of Nickel and Cobalt
1. Urea amidohydrolase (rxn00101), EC 3.5.1.5
   H2O + 2 H+ + Urea → CO2 + 2 NH3  (cytosol)
   Genes: peg.2530 and peg.2574 and peg.2579 and peg.2531 and peg.2571 and peg.2570 and peg.2569

Glyoxylate Synthesis
1. Isocitrate glyoxylate-lyase (rxn00336), EC 4.1.3.1
   Isocitrate ⇌ Succinate + Glyoxalate  (cytosol)
   Genes: peg.1520